Central Metabolism in an organism or community that the file does not name
Subsystem of P1_B3 (Mvgnu/glyclact), a genome-scale metabolic model of an organism or community that the file does not name. It holds 6 reactions and 10 genes.
The model file names no subsystems; reactions are grouped by the subsystem or pathway that their identifiers have in BiGG, VMH, KEGG or MetaCyc, so a group may be only a fragment of its pathway.

1. 1,3-propanediol dehydrogenase (13PPDH), EC 1.1.1.202
   3-Hydroxypropanal + H+ + NADH <=> 1,3-Propanediol + NAD+  (cytosol)
   Genes: BBFJKGGH_02018 or BBFJKGGH_03060

2. Isobutyryl-CoA mutase (IBTMr), EC 5.4.99.13
   Butanoyl-CoA <=> Isobutyryl-CoA  (cytosol)
   Genes: BBFJKGGH_04378

3. Inositol 2-dehydrogenase (INS2D), EC 1.1.1.18
   Myo-Inositol + NAD+ => 2-Inosose + H+ + NADH  (cytosol)
   Genes: BBFJKGGH_01473 or BBFJKGGH_02056

4. 3-oxoacid CoA-transferase (Succinyl-CoA: acetoacetate) (OCOAT1), EC 2.8.3.5
   Acetoacetate + Succinyl-CoA <=> Acetoacetyl-CoA + Succinate  (cytosol)
   Genes: BBFJKGGH_03757 or (BBFJKGGH_01706 and BBFJKGGH_01707) or (BBFJKGGH_01706 and BBFJKGGH_03757) or (BBFJKGGH_03757 and BBFJKGGH_03758)

5. Pyruvate,phosphate dikinase. (PPDK), EC 2.7.9.1
   ATP + Phosphate + Pyruvate => AMP + H+ + Phosphoenolpyruvate + Diphosphate  (cytosol)
   Genes: BBFJKGGH_00990

6. Vinylacetyl-CoA Delta-isomerase (VACOAI), EC 5.3.3.3
   Vinylacetyl-CoA <=> Crotonoyl-CoA  (cytosol)